# 2-Oxocarboxylic acid metabolism - Bifidobacterium longum DJO10A
KEGG pathway blj01210
Organism: Bifidobacterium longum DJO10A (Prokaryotes > Bacteria > Actinomycetota > Bifidobacterium)
The steps and any description are KEGG's general ones. This genome's genes are matched to them by orthology.
Class: Pathway map

2-Oxocarboxylic acids, also called 2-oxo acids and alpha-keto acids, are the most elementary set of metabolites that includes pyruvate (2-oxopropanoate), 2-oxobutanoate, oxaloacetate (2-oxosuccinate) and 2-oxoglutarate. This diagram illustrates the architecture of chain extension and modification reaction modules for 2-oxocarboxylic acids. The chain extension module RM001 is a tricarboxylic pathway where acetyl-CoA derived carbon is used to extend the chain length by one. The chain modification modules RM002 (including RM032) and RM033, together with a reductive amination step (RC00006 or RC00036), generate basic and branched-chain amino acids, respectively. The modification module RM030 is used in the biosynthesis of glucosinolates, a class of plant secondary metabolites, for conversion to oxime followed by addition of thio-glucose moiety. Furthermore, the chain extension from 2-oxoadipate to 2-oxosuberate is followed by coenzyme B biosynthesis in methonogenic archaea.

Valine/isoleucine biosynthesis, pyruvate => valine / 2-oxobutanoate => isoleucine (module M00019, complete in this genome):
1) Pyruvate => (S)-2-Acetolactate. (S)-2-Acetolactate + CO2 <=> 2 Pyruvate (R00226, EC 2.2.1.6). Catalysed by acetolactate synthase I/II/III large subunit: ilvB (BLD_1042); acetolactate synthase I/III small subunit: ilvH (BLD_1043).
2) (S)-2-Acetolactate <=> 3-Hydroxy-3-methyl-2-oxobutanoic acid (R05071, EC 1.1.1.86). Catalysed by ketol-acid reductoisomerase: ilvC1 (BLD_1326), ilvC2 (BLD_1327).
3) 3-Hydroxy-3-methyl-2-oxobutanoic acid => (R)-2,3-Dihydroxy-3-methylbutanoate. (R)-2,3-Dihydroxy-3-methylbutanoate + NADP+ <=> 3-Hydroxy-3-methyl-2-oxobutanoic acid + NADPH + H+ (R04440, EC 1.1.1.86). Catalysed by ketol-acid reductoisomerase: ilvC1, ilvC2.
* Alternative to steps 2-3: (S)-2-Acetolactate => (R)-2,3-Dihydroxy-3-methylbutanoate. (R)-2,3-Dihydroxy-3-methylbutanoate + NADP+ <=> (S)-2-Acetolactate + NADPH + H+ (R04439, EC 1.1.1.86). Catalysed by ketol-acid reductoisomerase: ilvC1, ilvC2.
4) (R)-2,3-Dihydroxy-3-methylbutanoate => 3-Methyl-2-oxobutanoic acid. (R)-2,3-Dihydroxy-3-methylbutanoate <=> 3-Methyl-2-oxobutanoic acid + H2O (R04441, EC 4.2.1.9). Catalysed by dihydroxy-acid dehydratase: ilvD (BLD_1965).
5) 3-Methyl-2-oxobutanoic acid <=> L-Valine. L-Valine + 2-Oxoglutarate <=> 3-Methyl-2-oxobutanoic acid + L-Glutamate (R01214, EC 2.6.1.42). Catalysed by branched-chain amino acid aminotransferase: ilvE (BLD_0586).
6) New starting compound: 2-Oxobutanoate => (S)-2-Aceto-2-hydroxybutanoate. Pyruvate + 2-Oxobutanoate <=> (S)-2-Aceto-2-hydroxybutanoate + CO2 (R08648, EC 2.2.1.6). Catalysed by acetolactate synthase I/II/III large subunit: ilvB; acetolactate synthase I/III small subunit: ilvH.
7) (S)-2-Aceto-2-hydroxybutanoate <=> (R)-3-Hydroxy-3-methyl-2-oxopentanoate (R05069, EC 1.1.1.86). Catalysed by ketol-acid reductoisomerase: ilvC1, ilvC2.
8) (R)-3-Hydroxy-3-methyl-2-oxopentanoate => (R)-2,3-Dihydroxy-3-methylpentanoate. (R)-2,3-Dihydroxy-3-methylpentanoate + NADP+ <=> (R)-3-Hydroxy-3-methyl-2-oxopentanoate + NADPH + H+ (R05068, EC 1.1.1.86). Catalysed by ketol-acid reductoisomerase: ilvC1, ilvC2.
9) (R)-2,3-Dihydroxy-3-methylpentanoate => (S)-3-Methyl-2-oxopentanoic acid. (R)-2,3-Dihydroxy-3-methylpentanoate <=> (S)-3-Methyl-2-oxopentanoic acid + H2O (R05070, EC 4.2.1.9). Catalysed by dihydroxy-acid dehydratase: ilvD.
10) (S)-3-Methyl-2-oxopentanoic acid <=> L-Isoleucine. L-Isoleucine + 2-Oxoglutarate <=> (S)-3-Methyl-2-oxopentanoic acid + L-Glutamate (R02199, EC 2.6.1.42). Catalysed by branched-chain amino acid aminotransferase: ilvE.

Citrate cycle, first carbon oxidation, oxaloacetate => 2-oxoglutarate (module M00010, complete in this genome):
1) Oxaloacetate + Acetyl-CoA => Citrate. Citrate + CoA <=> Acetyl-CoA + H2O + Oxaloacetate (R00351, EC 2.3.3.1). Catalysed by citrate synthase: gltA (BLD_1911).
2) Citrate => Isocitrate. Citrate <=> cis-Aconitate + H2O (R01325, EC 4.2.1.3). Catalysed by aconitate hydratase: acnA (BLD_0264). Then: Isocitrate <=> cis-Aconitate + H2O (R01900, EC 4.2.1.3). Catalysed by aconitate hydratase: acnA. Alternatively: Citrate <=> Isocitrate (R01324, EC 4.2.1.3). Catalysed by aconitate hydratase: acnA.
3) Isocitrate => 2-Oxoglutarate. Isocitrate + NADP+ <=> Oxalosuccinate + NADPH + H+ (R01899, EC 1.1.1.42). Catalysed by isocitrate dehydrogenase: icd (BLD_0398). Then: Oxalosuccinate <=> 2-Oxoglutarate + CO2 (R00268, EC 1.1.1.42). Catalysed by isocitrate dehydrogenase: icd. Alternatively: Isocitrate + NADP+ <=> 2-Oxoglutarate + CO2 + NADPH + H+ (R00267, EC 1.1.1.42). Catalysed by isocitrate dehydrogenase: icd.

Ornithine biosynthesis, glutamate => ornithine (module M00028, complete in this genome):
1) L-Glutamate => N-Acetyl-L-glutamate. Acetyl-CoA + L-Glutamate <=> CoA + N-Acetyl-L-glutamate (R00259, EC 2.3.1.1). Catalysed by glutamate N-acetyltransferase / amino-acid N-acetyltransferase: argJ (BLD_0815).
2) N-Acetyl-L-glutamate => N-Acetyl-L-glutamate 5-phosphate. ATP + N-Acetyl-L-glutamate <=> ADP + N-Acetyl-L-glutamate 5-phosphate (R02649, EC 2.7.2.8). Catalysed by acetylglutamate kinase: argB (BLD_0814).
3) N-Acetyl-L-glutamate 5-phosphate => N-Acetyl-L-glutamate 5-semialdehyde. N-Acetyl-L-glutamate 5-semialdehyde + Orthophosphate + NADP+ <=> N-Acetyl-L-glutamate 5-phosphate + NADPH + H+ (R03443, EC 1.2.1.38). Catalysed by N-acetyl-gamma-glutamyl-phosphate reductase: argC (BLD_0816).
4) N-Acetyl-L-glutamate 5-semialdehyde => N-Acetylornithine. N-Acetylornithine + 2-Oxoglutarate <=> N-Acetyl-L-glutamate 5-semialdehyde + L-Glutamate (R02283, EC 2.6.1.11). Catalysed by acetylornithine/N-succinyldiaminopimelate aminotransferase: argD (BLD_0813).
5) N-Acetylornithine => L-Ornithine. N-Acetylornithine + L-Glutamate <=> L-Ornithine + N-Acetyl-L-glutamate (R02282, EC 2.3.1.35). Catalysed by glutamate N-acetyltransferase / amino-acid N-acetyltransferase: argJ.

Leucine biosynthesis, 2-oxoisovalerate => 2-oxoisocaproate (module M00432, complete in this genome):
1) 3-Methyl-2-oxobutanoic acid + Acetyl-CoA => alpha-Isopropylmalate. alpha-Isopropylmalate + CoA <=> Acetyl-CoA + 3-Methyl-2-oxobutanoic acid + H2O (R01213, EC 2.3.3.13). Catalysed by 2-isopropylmalate synthase: leuA (BLD_1279).
2) alpha-Isopropylmalate => (2R,3S)-3-Isopropylmalate. alpha-Isopropylmalate <=> 2-Isopropylmaleate + H2O (R03968, EC 4.2.1.33). Catalysed by 3-isopropylmalate/(R)-2-methylmalate dehydratase large subunit: leuC (BLD_1596); 3-isopropylmalate/(R)-2-methylmalate dehydratase small subunit: leuD (BLD_1597). Then: (2R,3S)-3-Isopropylmalate <=> 2-Isopropylmaleate + H2O (R04001, EC 4.2.1.33). Catalysed by 3-isopropylmalate/(R)-2-methylmalate dehydratase large subunit: leuC; 3-isopropylmalate/(R)-2-methylmalate dehydratase small subunit: leuD.
3) (2R,3S)-3-Isopropylmalate => 4-Methyl-2-oxopentanoate. (2R,3S)-3-Isopropylmalate + NAD+ <=> (2S)-2-Isopropyl-3-oxosuccinate + NADH + H+ (R04426, EC 1.1.1.85). Catalysed by 3-isopropylmalate dehydrogenase: leuB (BLD_0981). Then: 4-Methyl-2-oxopentanoate + CO2 <=> (2S)-2-Isopropyl-3-oxosuccinate (R01652). Non-enzymatic.

Isoleucine biosynthesis, pyruvate => 2-oxobutanoate (module M00535, partly present):
1) Pyruvate => (R)-2-Methylmalate. Reaction R07399. No gene is listed for this step.
2) (R)-2-Methylmalate => 2-Methylmaleate. (R)-2-Methylmalate <=> 2-Methylmaleate + H2O (R03896, EC 4.2.1.35). Catalysed by 3-isopropylmalate/(R)-2-methylmalate dehydratase large subunit: leuC; 3-isopropylmalate/(R)-2-methylmalate dehydratase small subunit: leuD.
3) 2-Methylmaleate => D-erythro-3-Methylmalate. 2-Methylmaleate + H2O <=> D-erythro-3-Methylmalate (R03898, EC 4.2.1.35). Catalysed by 3-isopropylmalate/(R)-2-methylmalate dehydratase large subunit: leuC; 3-isopropylmalate/(R)-2-methylmalate dehydratase small subunit: leuD.
4) D-erythro-3-Methylmalate => 2-Oxobutanoate. 2-Oxobutanoate + CO2 + NADH + H+ <=> D-erythro-3-Methylmalate + NAD+ (R00994, EC 1.1.1.85). Catalysed by 3-isopropylmalate dehydrogenase: leuB.

Further reactions:
* L-Aspartate => 4-Phospho-L-aspartate. ATP + L-Aspartate <=> ADP + 4-Phospho-L-aspartate (R00480, EC 2.7.2.4). Catalysed by aspartate kinase: lysC2 (BLD_1285).
* 4-Phospho-L-aspartate => L-Aspartate 4-semialdehyde. L-Aspartate 4-semialdehyde + Orthophosphate + NADP+ <=> 4-Phospho-L-aspartate + NADPH + H+ (R02291, EC 1.2.1.11). Catalysed by aspartate-semialdehyde dehydrogenase: asd (BLD_1283).
* 2-Oxoglutarate <=> L-Glutamate. L-Alanine + 2-Oxoglutarate <=> Pyruvate + L-Glutamate (R00258, EC 2.6.1.2). Catalysed by alanine-synthesizing transaminase: BLD_0437.
* Links 2-Oxoglutarate + L-Phenylalanine and L-Glutamate + Phenylpyruvate. L-Phenylalanine + 2-Oxoglutarate <=> Phenylpyruvate + L-Glutamate (R00694, EC 2.6.1.1). Catalysed by aspartate aminotransferase: BLD_1620; aspartate aminotransferase: BLD_0522.
* Links 2-Oxoglutarate + L-Tyrosine and L-Glutamate + 3-(4-Hydroxyphenyl)pyruvate. L-Tyrosine + 2-Oxoglutarate <=> 3-(4-Hydroxyphenyl)pyruvate + L-Glutamate (R00734, EC 2.6.1.1). Catalysed by aspartate aminotransferase: BLD_1620; aspartate aminotransferase: BLD_0522.
* 2-Oxoglutarate => Succinyl-CoA. 2-Oxoglutarate + CoA + NAD+ <=> Succinyl-CoA + CO2 + NADH + H+ (R08549, EC 1.2.1.105). Catalysed by dihydrolipoyl dehydrogenase: lpd1 (BLD_0826).
* 2-Oxoadipate => Glutaryl-CoA. 2-Oxoadipate + CoA + NAD+ <=> Glutaryl-CoA + CO2 + NADH + H+ (R01933, EC 1.2.1.-). Catalysed by dihydrolipoyl dehydrogenase: lpd1.
* Pyruvate => Acetyl-CoA. Pyruvate + CoA + NAD+ <=> Acetyl-CoA + CO2 + NADH + H+ (R00209, EC 1.2.1.104). Catalysed by dihydrolipoyl dehydrogenase: lpd1.
* 3-Methyl-2-oxobutanoic acid => 2-Methylpropanoyl-CoA. 3-Methyl-2-oxobutanoic acid + CoA + NAD+ <=> 2-Methylpropanoyl-CoA + CO2 + NADH + H+ (R01210, EC 1.2.1.25). Catalysed by dihydrolipoyl dehydrogenase: lpd1.
* 2-Oxobutanoate <=> (S)-2-Aminobutanoate. (S)-2-Aminobutanoate + 2-Oxoglutarate <=> 2-Oxobutanoate + L-Glutamate (R10991, EC 2.6.1.42). Catalysed by branched-chain amino acid aminotransferase: ilvE.
* (S)-3-Methyl-2-oxopentanoic acid => (S)-2-Methylbutanoyl-CoA. (S)-3-Methyl-2-oxopentanoic acid + CoA + NAD+ <=> (S)-2-Methylbutanoyl-CoA + CO2 + NADH + H+ (R03171, EC 1.2.1.25). Catalysed by dihydrolipoyl dehydrogenase: lpd1.
* Oxaloacetate <=> L-Aspartate. L-Aspartate + 2-Oxoglutarate <=> Oxaloacetate + L-Glutamate (R00355, EC 2.6.1.1). Catalysed by aspartate aminotransferase: BLD_1620; aspartate aminotransferase: BLD_0522.
* alpha-Isopropylmalate => (2R,3S)-3-Isopropylmalate. (2R,3S)-3-Isopropylmalate <=> alpha-Isopropylmalate (R10170, EC 4.2.1.33). Catalysed by 3-isopropylmalate/(R)-2-methylmalate dehydratase large subunit: leuC; 3-isopropylmalate/(R)-2-methylmalate dehydratase small subunit: leuD.
* (2R,3S)-3-Isopropylmalate => 4-Methyl-2-oxopentanoate. (2R,3S)-3-Isopropylmalate + NAD+ <=> 4-Methyl-2-oxopentanoate + CO2 + NADH + H+ (R10052, EC 1.1.1.85). Catalysed by 3-isopropylmalate dehydrogenase: leuB.
* 4-Methyl-2-oxopentanoate <=> L-Leucine. L-Leucine + 2-Oxoglutarate <=> 4-Methyl-2-oxopentanoate + L-Glutamate (R01090, EC 2.6.1.42). Catalysed by branched-chain amino acid aminotransferase: ilvE.
* 4-Methyl-2-oxopentanoate => 3-Methylbutanoyl-CoA. 4-Methyl-2-oxopentanoate + CoA + NAD+ <=> 3-Methylbutanoyl-CoA + CO2 + NADH + H+ (R01651, EC 1.2.1.25). Catalysed by dihydrolipoyl dehydrogenase: lpd1.
* 2-(2'-Methylthio)ethylmalic acid <=> 3-(2'-Methylthio)ethylmalic acid (R08620, EC 4.2.1.170). Catalysed by 3-isopropylmalate/(R)-2-methylmalate dehydratase large subunit: leuC.
* Links 2-Oxo-5-methylthiopentanoic acid and Homomethionine. 2-Oxo-5-methylthiopentanoic acid + L-Amino acid <=> Homomethionine + 2-Oxo acid (R08622, EC 2.6.1.-). Catalysed by branched-chain amino acid aminotransferase: ilvE.
* 2-(3'-Methylthio)propylmalic acid <=> 3-(3'-Methylthio)propylmalic acid (R08624, EC 4.2.1.170). Catalysed by 3-isopropylmalate/(R)-2-methylmalate dehydratase large subunit: leuC.
* Links 2-Oxo-6-methylthiohexanoic acid and Dihomomethionine. 2-Oxo-6-methylthiohexanoic acid + L-Amino acid <=> Dihomomethionine + 2-Oxo acid (R08626, EC 2.6.1.-). Catalysed by branched-chain amino acid aminotransferase: ilvE.
* 2-(4'-Methylthio)butylmalic acid <=> 3-(4'-Methylthio)butylmalic acid (R08628, EC 4.2.1.170). Catalysed by 3-isopropylmalate/(R)-2-methylmalate dehydratase large subunit: leuC.
* 2-(5'-Methylthio)pentylmalic acid <=> 3-(5'-Methylthio)pentylmalic acid (R08634, EC 4.2.1.170). Catalysed by 3-isopropylmalate/(R)-2-methylmalate dehydratase large subunit: leuC.
* 2-(6'-Methylthio)hexylmalic acid <=> 3-(6'-Methylthio)hexylmalic acid (R08641, EC 4.2.1.170). Catalysed by 3-isopropylmalate/(R)-2-methylmalate dehydratase large subunit: leuC.
* 2-(7'-Methylthio)heptylmalic acid <=> 3-(7'-Methylthio)heptylmalic acid (R08645, EC 4.2.1.170). Catalysed by 3-isopropylmalate/(R)-2-methylmalate dehydratase large subunit: leuC.

Modules complete in this genome:
* Valine/isoleucine biosynthesis, pyruvate => valine / 2-oxobutanoate => isoleucine (M00019)
* Ornithine biosynthesis, glutamate => ornithine (M00028)
* Citrate cycle, first carbon oxidation, oxaloacetate => 2-oxoglutarate (M00010)
* Leucine biosynthesis, 2-oxoisovalerate => 2-oxoisocaproate (M00432)

Related pathways:
* Citrate cycle (TCA cycle); Arginine biosynthesis; Alanine, aspartate and glutamate metabolism; Glycine, serine and threonine metabolism; Cysteine and methionine metabolism; Valine, leucine and isoleucine biosynthesis; Lysine biosynthesis; Lysine degradation; Pyruvate metabolism; Propanoate metabolism; Methane metabolism
